AGORA2 Lachnospiraceae bacterium 2 1 46FAA: Citric acid cycle
Organism: Lachnospiraceae bacterium 2 1 46FAA
5 reactions and 4 genes.
Reactions are grouped by the subsystem they have in other AGORA2 strains.

1. fumarate reductase (FRD3), EC 1.3.99.1
   2-Demethylmenaquinol 8 + Fumarate -> 2-Demethylmenaquinone 8 + Succinate  (cytoplasm)

2. fumarate reductase (FRD7), EC 1.3.99.1
   Fumarate + Ubiquinol-8 -> Ubiquinone-8 + Succinate  (cytoplasm)

3. Fumarase (FUM), EC 4.2.1.2
   Fumarate + H2O <-> L-malate  (cytoplasm)
   Genes: Lachnospiraceae_bacterium_2_1_46FAA__.RAST.CDS.19 or Lachnospiraceae_bacterium_2_1_46FAA__.RAST.CDS.20

4. Oxaloacetate synthase, reversible (OAASr), EC 2.3.3.1, 2.3.3.3, 4.1.3.7
   Citrate + CoA + H+ <-> Acetyl-CoA + H2O + Oxaloacetate  (cytoplasm)
   Genes: Lachnospiraceae_bacterium_2_1_46FAA__.RAST.CDS.185

5. phosphoenolpyruvate carboxykinase (PPCKr), EC 4.1.1.49
   ATP + Oxaloacetate <-> ADP + CO2 + Phosphoenolpyruvate  (cytoplasm)
   Genes: Lachnospiraceae_bacterium_2_1_46FAA__.RAST.CDS.621

Genes: Lachnospiraceae_bacterium_2_1_46FAA__.RAST.CDS.19, Lachnospiraceae_bacterium_2_1_46FAA__.RAST.CDS.20, Lachnospiraceae_bacterium_2_1_46FAA__.RAST.CDS.185, Lachnospiraceae_bacterium_2_1_46FAA__.RAST.CDS.621